KBase model GCF_001547975.1: Folate biosynthesis
Organism: Mycoplasmopsis arginini
4 reactions.
The model file names no subsystems; reactions are grouped by the subsystem or pathway that their identifiers have in BiGG, VMH, KEGG or MetaCyc, so a group may be only a fragment of its pathway.

- 3 H2O + 7,8-Dihydroneopterin 3'-triphosphate -> 3 Phosphate + 3 H+ + Dihydroneopterin in the cytosol. 2-Amino-4-hydroxy-6-(erythro-1,2,3-trihydroxypropyl) dihydropteridine triphosphate phosphohydrolase (alkaline optimum) (EC 3.1.3.1), no gene assigned. KEGG R04620.
- Dihydroneopterin -> Glycolaldehyde + 6-hydroxymethyl dihydropterin in the cytosol. 2-amino-4-hydroxy-6-(D-erythro-1,2,3-trihydroxypropyl)-7,8-dihydropteridine glycolaldehyde-lyase (EC 4.1.2.25), no gene assigned. KEGG R03504.
- ABEE + 6-hydroxymethyl dihydropterin -> H2O + Dihydropteroate in the cytosol. 2-amino-4-hydroxy-6-hydroxymethyl-7,8-dihydropteridine:4-aminobenzoate 2-amino-4-hydroxydihydropteridine-6-methenyltransferase (EC 2.5.1.15), no gene assigned. KEGG R03066.
- ATP + L-Glutamate + Dihydropteroate -> ADP + Phosphate + H+ + Dihydrofolate in the cytosol. 7,8-dihydropteroate:L-glutamate ligase (ADP-forming) (EC 6.3.2.12, 6.3.2.17), no gene assigned. KEGG R02237.